EMBL GEMs Rodentibacter heylii 1998236014: Cofactor and Prosthetic Group Biosynthesis
Organism: Rodentibacter heylii 1998236014
122 reactions and 103 genes.
The model file names no subsystems; reactions are grouped by the subsystem or pathway that their identifiers have in BiGG, VMH, KEGG or MetaCyc, so a group may be only a fragment of its pathway.

- 4-amino-4-deoxychorismate → 4-Aminobenzoate + H+ + Pyruvate in the cytosol. 4-aminobenzoate synthase (EC 4.1.3.38), encoded by WP_077463232.1 or WP_077464380.1.
- 4-Aminobenzoate + 6-hydroxymethyl-dihydropterin pyrophosphate → Dihydropteroate + Diphosphate in the cytosol. Dihydropteroate synthase (EC 2.5.1.15), encoded by WP_077463346.1.
- ATP + Dihydropteroate + L-Glutamate → ADP + 7,8-Dihydrofolate + H+ + Phosphate in the cytosol. Dihydrofolate synthase (EC 6.3.2.17), encoded by WP_077463354.1.
- 7,8-Dihydrofolate + H+ + NADPH ⇌ NADP+ + 5,6,7,8-Tetrahydrofolate in the cytosol. Dihydrofolate reductase (EC 1.5.1.3), encoded by WP_077462530.1 or WP_077464299.1.
- Glyceraldehyde 3-phosphate + H+ + Pyruvate → CO2 + 1-deoxy-D-xylulose 5-phosphate in the cytosol. 1-deoxy-D-xylulose 5-phosphate synthase (EC 2.2.1.7), encoded by WP_077463563.1.
- 1-deoxy-D-xylulose 5-phosphate + H+ + NADPH → 2-C-methyl-D-erythritol 4-phosphate + NADP+ in the cytosol. 1-deoxy-D-xylulose reductoisomerase (EC 1.1.1.267), encoded by WP_077464190.1.
- 2-C-methyl-D-erythritol 4-phosphate + CTP + H+ → 4-(cytidine 5'-diphospho)-2-C-methyl-D-erythritol + Diphosphate in the cytosol. 2-C-methyl-D-erythritol 4-phosphate cytidylyltransferase (EC 2.7.7.60), encoded by WP_077463071.1.
- 4-(cytidine 5'-diphospho)-2-C-methyl-D-erythritol + ATP → 2-phospho-4-(cytidine 5'-diphospho)-2-C-methyl-D-erythritol + ADP + H+ in the cytosol. 4-(cytidine 5'-diphospho)-2-C-methyl-D-erythritol kinase (EC 2.7.1.148), encoded by WP_077462794.1.
- 2-phospho-4-(cytidine 5'-diphospho)-2-C-methyl-D-erythritol → 2-C-methyl-D-erythritol 2,4-cyclodiphosphate + CMP in the cytosol. 2-C-methyl-D-erythritol 2,4-cyclodiphosphate synthase (EC 4.6.1.12), encoded by WP_077463070.1.
- 2-C-methyl-D-erythritol 2,4-cyclodiphosphate + NADH → 1-hydroxy-2-methyl-2-(E)-butenyl 4-diphosphate + H2O + NAD+ in the cytosol. 2C-methyl-D-erythritol 2,4 cyclodiphosphate dehydratase, encoded by WP_077462550.1.
- H+ + 1-hydroxy-2-methyl-2-(E)-butenyl 4-diphosphate + NADH → Dimethylallyl diphosphate + H2O + NAD+ in the cytosol. 1-hydroxy-2-methyl-2-(E)-butenyl 4-diphosphate reductase (dmpp) (EC 1.17.1.2), encoded by WP_077462488.1 or WP_077463397.1.
- Dimethylallyl diphosphate + Isopentenyl diphosphate → Geranyl diphosphate + Diphosphate in the cytosol. Dimethylallyltranstransferase (EC 2.5.1.1), encoded by WP_077463564.1.
- Geranyl diphosphate + Isopentenyl diphosphate → Farnesyl diphosphate + Diphosphate in the cytosol. Geranyltranstransferase (EC 2.5.1.10), encoded by WP_077463564.1.
- Farnesyl diphosphate + 5 Isopentenyl diphosphate → All-trans-Octaprenyl diphosphate + 5 Diphosphate in the cytosol. Octaprenyl pyrophosphate synthase (EC 2.5.1.90), encoded by WP_077462619.1.
- 1,4-Dihydroxy-2-naphthoate + H+ + All-trans-Octaprenyl diphosphate → 2-Demethylmenaquinol 8 + CO2 + Diphosphate in the cytosol. 1,4-dihydroxy-2-naphthoate octaprenyltransferase (EC 2.5.1.74), encoded by WP_077463633.1.
- 2-Demethylmenaquinol 8 + S-Adenosyl-L-methionine → S-Adenosyl-L-homocysteine + H+ + Menaquinol 8 in the cytosol. S-adenosylmethione:2-demthylmenaquinole methyltransferase (menaquinone 8) (EC 2.1.1.163), encoded by WP_077464419.1.
- Farnesyl diphosphate + 8 Isopentenyl diphosphate → 8 Diphosphate + Undecaprenyl diphosphate in the cytosol. Undecaprenyl diphosphate synthase (EC 2.5.1, 2.5.1.31, 2.5.1.), encoded by WP_077464188.1.
- H+ + 1-hydroxy-2-methyl-2-(E)-butenyl 4-diphosphate + NADH → H2O + Isopentenyl diphosphate + NAD+ in the cytosol. 1-hydroxy-2-methyl-2-(E)-butenyl 4-diphosphate reductase (ipdp) (EC 1.17.1.2), encoded by WP_077462488.1 or WP_077463397.1.
- 2-C-methyl-D-erythritol 2,4-cyclodiphosphate + 2 Flavodoxin reduced + H+ → 2 Flavodoxin semi oxidized + 1-hydroxy-2-methyl-2-(E)-butenyl 4-diphosphate + H2O in the cytosol. 2C-methyl-D-erythritol 2,4 cyclodiphosphate dehydratase, encoded by WP_077462550.1 and WP_077464435.1.
- ATP + L-Cysteine + 1-deoxy-D-xylulose 5-phosphate + L-Tyrosine → 4-Methyl-5-(2-phosphoethyl)-thiazole + L-Alanine + AMP + CO2 + H+ + H2O + Diphosphate + 4-Hydroxy-benzyl alcohol in the cytosol. Thiazole phosphate synthesis, encoded by WP_077463531.1.
- 2-Methyl-4-amino-5-hydroxymethylpyrimidine diphosphate + 4-Methyl-5-(2-phosphoethyl)-thiazole + H+ → Diphosphate + Thiamin monophosphate in the cytosol. Thiamine-phosphate diphosphorylase (EC 2.5.1.3), encoded by WP_077462705.1.
- ATP + Thiamin monophosphate → ADP + Thiamine diphosphate in the cytosol. Thiamine-phosphate kinase (EC 2.7.4.16), encoded by WP_077463531.1 or WP_077463568.1.
- 2-Oxoglutarate + H+ + Thiamine diphosphate → CO2 + Succinate semialdehyde-thiamin diphosphate anion in the cytosol. 2-oxoglutarate decarboxylase (EC 4.1.1.71), encoded by WP_077463657.1.
- Isochorismate + Succinate semialdehyde-thiamin diphosphate anion → 2-Succinyl-6-hydroxy-2,4-cyclohexadiene-1-carboxylate + Pyruvate + Thiamine diphosphate in the cytosol. 2-succinyl-6-hydroxy-2,4-cyclohexadiene 1-carboxylate synthase, encoded by WP_077463657.1.
- 2-Succinyl-6-hydroxy-2,4-cyclohexadiene-1-carboxylate → H2O + O-Succinylbenzoate in the cytosol. O-succinylbenzoate-CoA synthase (EC 4.2.1.113), encoded by WP_077462703.1.
- ATP + CoA + O-Succinylbenzoate → AMP + Diphosphate + O-Succinylbenzoyl-CoA in the cytosol. O-succinylbenzoate-CoA ligase (EC 6.2.1.26), encoded by WP_077464441.1.
- H+ + O-Succinylbenzoyl-CoA → 1,4-dihydroxy-2-napthoyl-CoA + H2O in the cytosol. 1,4-dihydroxy-2-napthoyl-CoA synthase, encoded by WP_077462702.1.
- 1,4-dihydroxy-2-napthoyl-CoA + H2O → CoA + 1,4-Dihydroxy-2-naphthoate + H+ in the cytosol. 1,4-dihydroxy-2-napthoyl-CoA thioesterase, encoded by WP_077463506.1.
- O-Succinylbenzoyl-CoA → CoA + 1,4-Dihydroxy-2-naphthoate in the cytosol. Naphthoate synthase (EC 4.1.3.36), encoded by WP_077462702.1.
- L-Alanine + Pyridoxal 5'-phosphate → Pyridoxamine 5'-phosphate + Pyruvate in the cytosol. Alanine transaminase, encoded by WP_077462832.1.
- H2O + O2 + Pyridoxamine 5'-phosphate → Hydrogen peroxide + Ammonium + Pyridoxal 5'-phosphate in the cytosol. Pyridoxamine 5'-phosphate oxidase (EC 1.4.3.5), encoded by WP_077463133.1.
- D-Alanine + Pyridoxal 5'-phosphate → Pyridoxamine 5'-phosphate + Pyruvate in the cytosol. D-alanine transaminase, encoded by WP_077462832.1.
- H2O + Pyridoxal 5'-phosphate → Phosphate + Pyridoxal in the cytosol. Pyridoxal 5-phosphate phosphatase (EC 3.1.3.74), encoded by WP_077462159.1 or WP_077463064.1 or WP_077464588.1.
- ATP + Pyridoxal → ADP + H+ + Pyridoxal 5'-phosphate in the cytosol. Pyridoxal kinase (EC 2.7.1.35), encoded by WP_077464388.1.
- 2-Demethylmenaquinone 8 + S-Adenosyl-L-methionine → S-Adenosyl-L-homocysteine + H+ + Menaquinone 8 in the cytosol. S-adenosylmethione:2-demethylmenaquinone methyltransferase, encoded by WP_077463464.1 or WP_077463635.1.
- 5-amino-1-(5-phospho-D-ribosyl)imidazole + H2O → 4-Amino-2-methyl-5-phosphomethylpyrimidine + 2 Formate + 4 H+ in the cytosol. 4-amino-2-methyl-5-phosphomethylpyrimidine synthetase, no gene assigned.
- 4-Amino-2-methyl-5-phosphomethylpyrimidine + ATP → 2-Methyl-4-amino-5-hydroxymethylpyrimidine diphosphate + ADP in the cytosol. Phosphomethylpyrimidine kinase (EC 2.7.4.7), encoded by WP_077462706.1.
- 2-Methyl-4-amino-5-hydroxymethylpyrimidine diphosphate + H2O → 4-Amino-2-methyl-5-phosphomethylpyrimidine + H+ + Phosphate in the cytosol. 2-Methyl-4-amino-5-hydroxymethylpyrimidine diphosphatase, encoded by WP_077464588.1.
- L-Cysteine + Dethiobiotin → L-Alanine + Biotin + 2 H+ in the cytosol. Biotin synthase (ala-L producing), encoded by WP_077462572.1.
- Dethiobiotin + 2 Sulfur ⇌ Biotin + Hydrogen sulfide in the cytosol. Biotin synthase (EC 2.8.1.6), no gene assigned.
- S-Adenosyl-L-methionine + Dethiobiotin + Sulfur → Biotin + 5'-Deoxyadenosine + H+ + L-Methionine in the cytosol. Biotin synthase (EC 2.8.1.6), encoded by WP_077462572.1.
- 5'-Deoxyadenosine + H2O → 5'-deoxyribose + Adenine in the cytosol. 5'-deoxyadenosine nuclosidase, encoded by WP_077463399.1.
- GTP + H2O → Cyclic pyranopterin monophosphate + Diphosphate in the cytosol. Cyclic pyranopterin monophosphate synthase (EC 4.1.99.18), encoded by WP_077463306.1 and WP_077463307.1.
- Cyclic pyranopterin monophosphate + Cu2+ + 2 MoaD Protein with thiocarboxylate → 5 H+ + 2 MoaD Protein with carboxylate + Molybdopterin in the cytosol. Molybdopterin synthase, encoded by WP_077463308.1 and WP_077463309.1.
- ATP + H+ + MoaD Protein with carboxylate → MoaD Protein with bound AMP + Diphosphate in the cytosol. Molybdopterin synthase sulfurylase, encoded by WP_077462780.1.
- IscS with bound sulfur + MoaD Protein with bound AMP + NADH → AMP + IscS sulfur acceptor protein + MoaD Protein with thiocarboxylate + NAD+ in the cytosol. MoaD sulfuration (nadh, assumed), encoded by WP_077463308.1 and WP_077463445.1.
- L-Cysteine + IscS sulfur acceptor protein → L-Alanine + IscS with bound sulfur in the cytosol. ISC Cysteine desulfuration, encoded by WP_077463445.1.
- [2Fe-1S] desulfurated iron-sulfur cluster + IscS with bound sulfur + IscU scaffold protein → 4 H+ + IscS sulfur acceptor protein + IscU with bound [2Fe-2S] cluster in the cytosol. ISC [2Fe-2S] regeneration, encoded by WP_077463443.1 and WP_077463445.1.
- FADH2 + 2 Fe2+ + 2 IscS with bound sulfur + IscU with bound [2Fe-2S] cluster → FAD + 6 H+ + 2 IscS sulfur acceptor protein + IscU with two bound [2Fe-2S] clusters in the cytosol. ISC [2Fe-2S] Synthesis II, encoded by WP_077463443.1 and WP_077463445.1 and WP_077464033.1.
- FADH2 + 2 H+ + IscU with two bound [2Fe-2S] clusters → FAD + IscU with bound [4Fe-4S] cluster in the cytosol. ISC [4Fe-4S] Reduction, encoded by WP_077463443.1.
- 4 H+ + IscU with bound [4Fe-4S] cluster → [4Fe-4S] iron-sulfur cluster + IscU scaffold protein in the cytosol. ISC [4Fe-4S] Transfer, encoded by WP_077463442.1 and WP_077463443.1.
- [4Fe-4S] iron-sulfur cluster + 2 S-Adenosyl-L-methionine + H+ + NAD+ + Octanoate (protein bound) → [2Fe-2S] iron-sulfur cluster + 2 5'-Deoxyadenosine + 2 Fe2+ + Lipoate (protein bound) + 2 L-Methionine + NADH in the cytosol. Lipoate synthase, encoded by WP_077462511.1.
- [2Fe-2S] iron-sulfur cluster + S-Adenosyl-L-methionine + Dethiobiotin → [2Fe-1S] desulfurated iron-sulfur cluster + Biotin + 5'-Deoxyadenosine + H+ + L-Methionine in the cytosol. Biotin synthase, encoded by WP_077462572.1.
- Fe2+ + Protoporphyrin → 2 H+ + Protoheme in the cytosol. Ferrochelatase (EC 4.99.1.1), encoded by WP_077462654.1.
- 4 H+ + IscU with bound [2Fe-2S] cluster → [2Fe-2S] iron-sulfur cluster + IscU scaffold protein in the cytosol. ISC [2Fe-2S] Transfer, encoded by WP_077463442.1 and WP_077463443.1.
- ATP + H+ + Molybdopterin → Adenylated molybdopterin + Diphosphate in the cytosol. Molybdopterin adenylyltransferase (EC 2.7.7.75), encoded by WP_077464223.1.
- Molybdenum cofactor + Adenylated molybdopterin → AMP + Bis-molybdenum cofactor + Cu2+ in the cytosol. Bis-molybdenum cofactor synthase, encoded by WP_077462779.1.
- Bis-molybdenum cofactor + GTP + H+ → Bis-molybdopterin mono-guanine dinucleotide + Diphosphate in the cytosol. Bis-molybdopterin guanine dinucleotide synthase (single GDP), encoded by WP_077463143.1 or (WP_077463136.1 and WP_077463143.1).
- Bis-molybdopterin mono-guanine dinucleotide + GTP + H+ → Bis-molybdopterin guanine dinucleotide + Diphosphate in the cytosol. Bis-molybdopterin guanine dinucleotide synthase, encoded by WP_077463143.1 or (WP_077463136.1 and WP_077463143.1).
- 2 H+ + Molybdate + Adenylated molybdopterin → AMP + Cu2+ + H2O + Molybdenum cofactor in the cytosol. Molybdenum cofactor synthase, encoded by WP_077462779.1.
- D-Ribulose 5-phosphate → 3,4-dihydroxy-2-butanone 4-phosphate + Formate + H+ in the cytosol. 3,4-Dihydroxy-2-butanone-4-phosphate synthase (EC 4.1.99.12), encoded by WP_077462267.1.
- 4-(1-D-Ribitylamino)-5-aminouracil + 3,4-dihydroxy-2-butanone 4-phosphate → 6,7-Dimethyl-8-(1-D-ribityl)lumazine + 2 H2O + Phosphate in the cytosol. Riboflavin synthase (EC 2.5.1.78), encoded by WP_077463322.1.
- 2 6,7-Dimethyl-8-(1-D-ribityl)lumazine → 4-(1-D-Ribitylamino)-5-aminouracil + Riboflavin in the cytosol. Riboflavin synthase (EC 2.5.1.9), encoded by WP_077463527.1.
- H+ + NADPH + Riboflavin → NADP+ + Reduced riboflavin in the cytosol. Flavin reductase (EC 1.5.1.41), encoded by WP_077462997.1.
- H+ + NADH + Riboflavin → NAD+ + Reduced riboflavin in the cytosol. Flavin reductase (NAD) (EC 1.5.1.41), encoded by WP_077462997.1.
- ATP + Riboflavin → ADP + FMN + H+ in the cytosol. Riboflavin kinase (EC 2.7.1.26), encoded by WP_077462484.1.
- ATP + FMN + H+ → FAD + Diphosphate in the cytosol. FMN adenylyltransferase (EC 2.7.7.2), encoded by WP_077462484.1.
- D-Erythrose 4-phosphate + H2O + NAD+ ⇌ 4-Phospho-D-erythronate + 2 H+ + NADH in the cytosol. Erythrose 4-phosphate dehydrogenase (EC 1.2.1.72), encoded by WP_077462768.1.
- 4-Phospho-D-erythronate + NAD+ ⇌ H+ + NADH + 2-Oxo-3-hydroxy-4-phosphobutanoate in the cytosol. Erythronate 4-phosphate (4per) dehydrogenase (EC 1.1.1.290), no gene assigned.
- L-Glutamate + 2-Oxo-3-hydroxy-4-phosphobutanoate ⇌ 2-Oxoglutarate + O-Phospho-4-hydroxy-L-threonine in the cytosol. O-Phospho-4-hydroxy-L-threonine:2-oxoglutarate aminotransferase (EC 2.6.1.52), encoded by WP_077462621.1.
- 2-Oxoglutarate + H+ + Isochorismate → 2-succinyl-5-enolpyruvyl-6-hydroxy-3-cyclohexene-1-carboxylate + CO2 in the cytosol. 2-succinyl-5-enolpyruvyl-6-hydroxy-3-cyclohexene-1-carboxylate synthase (EC 2.2.1.9), encoded by WP_077463657.1.
- 2-succinyl-5-enolpyruvyl-6-hydroxy-3-cyclohexene-1-carboxylate → 2-Succinyl-6-hydroxy-2,4-cyclohexadiene-1-carboxylate + Pyruvate in the cytosol. 2-succinyl-6-hydroxy-2,4-cyclohexadiene 1-carboxylate synthase (EC 4.2.99.20), encoded by WP_077463655.1.
- H2O + O-Phospho-4-hydroxy-L-threonine → 4-Hydroxy-L-threonine + Phosphate in the cytosol. 4-Hydroxy-L-threonine synthase (EC 4.2.3.1), encoded by WP_077462967.1.
- 4-Hydroxy-L-threonine + ATP → ADP + H+ + O-Phospho-4-hydroxy-L-threonine in the cytosol. 4-Hydroxy-L-threonine kinase (EC 2.7.1), encoded by WP_077462966.1.
- ATP + GDP → AMP + H+ + Guanosine 3',5'-bis(diphosphate) in the cytosol. GDP diphosphokinase (EC 2.7.6.5), encoded by WP_077462606.1 or WP_077462765.1.
- H2O + Guanosine 3',5'-bis(diphosphate) → GDP + Diphosphate in the cytosol. Guanosine-3',5'-bis(diphosphate) 3'-diphosphatase (EC 3.1.7.2), encoded by WP_077462765.1.
- Oxidized glutathione + H+ + NADPH ⇌ 2 Reduced glutathione + NADP+ in the cytosol. Glutathione oxidoreductase (EC 1.8.1.7), encoded by WP_077463276.1.
- Reduced glutathione + H2O → Cys-Gly + L-Glutamate in the periplasm. Glutathione hydralase (periplasmic) (EC 3.4.19, 3.4.19.13), encoded by WP_077463238.1.
- GTP + H2O → 2-Amino-4-hydroxy-6-(erythro-1,2,3-trihydroxypropyl)dihydropteridine triphosphate + Formate + H+ in the cytosol. GTP cyclohydrolase I (EC 3.5.4.16), no gene assigned.
- 2-Amino-4-hydroxy-6-(erythro-1,2,3-trihydroxypropyl)dihydropteridine triphosphate + H2O → Dihydroneopterin monophosphate + H+ + Diphosphate in the cytosol. Dihydroneopterin triphosphate pyrophosphatase (EC 3.6.1.67), encoded by WP_077462528.1 or WP_077463478.1 or WP_077464031.1 or WP_077464512.1.
- Dihydroneopterin monophosphate + H2O → Dihydroneopterin + Phosphate in the cytosol. Dihydroneopterin monophosphate dephosphorylase (EC 3.6.1.-), encoded by WP_077462528.1 or WP_077463369.1 or WP_077464031.1.
- Dihydroneopterin ⇌ 6-hydroxymethyl dihydropterin + Glycolaldehyde in the cytosol. Dihydroneopterin aldolase reversible (EC 4.1.2.25), encoded by WP_077463274.1.
- 6-hydroxymethyl dihydropterin + ATP → 6-hydroxymethyl-dihydropterin pyrophosphate + AMP + H+ in the cytosol. 6-hydroxymethyl-dihydropterin pyrophosphokinase (EC 2.7.6.3), encoded by WP_077462888.1.
- GTP + 3 H2O → 2,5-Diamino-6-(ribosylamino)-4-(3H)-pyrimidinone 5'-phosphate + Formate + 2 H+ + Diphosphate in the cytosol. GTP cyclohydrolase II (25drapp) (EC 3.5.4.25), encoded by WP_077463189.1.
- 2,5-Diamino-6-(ribosylamino)-4-(3H)-pyrimidinone 5'-phosphate + H+ + H2O → 5-Amino-6-(5'-phosphoribosylamino)uracil + Ammonium in the cytosol. Diaminohydroxyphosphoribosylaminopryrimidine deaminase (25drapp) (EC 3.5.4.26), encoded by WP_077462844.1.
- 5-Amino-6-(5'-phosphoribosylamino)uracil + H+ + NADPH → 5-Amino-6-(5'-phosphoribitylamino)uracil + NADP+ in the cytosol. 5-amino-6-(5-phosphoribosylamino)uracil reductase (EC 1.1.1.193), encoded by WP_077462844.1.
- 5-Amino-6-(5'-phosphoribitylamino)uracil + H2O → 4-(1-D-Ribitylamino)-5-aminouracil + Phosphate in the cytosol. Pyrimidine phosphatase (EC 3.1.3.-), no gene assigned.
- ATP + GTP → AMP + Guanosine 3'-diphosphate 5'-triphosphate + H+ in the cytosol. GTP diphosphokinase (EC 2.7.6.5), encoded by WP_077462606.1.
- Guanosine 3'-diphosphate 5'-triphosphate + H2O → GTP + Diphosphate in the cytosol. Guanosine 3'-diphosphate 5'-triphosphate 3'-diphosphatase (EC 3.1.7.2), encoded by WP_077462765.1.
- Guanosine 3'-diphosphate 5'-triphosphate + H2O → H+ + Phosphate + Guanosine 3',5'-bis(diphosphate) in the cytosol. Guanosine-5'-triphosphate,3'-diphosphate diphosphatase (EC 3.6.1.40), encoded by WP_077463074.1.
- 4-Methyl-5-(2-hydroxyethyl)-thiazole + ATP → 4-Methyl-5-(2-phosphoethyl)-thiazole + ADP + H+ in the cytosol. Hydroxyethylthiazole kinase (EC 2.7.1.50), encoded by WP_077462707.1.
- 4-Amino-5-hydroxymethyl-2-methylpyrimidine + ATP → 4-Amino-2-methyl-5-phosphomethylpyrimidine + ADP + H+ in the cytosol. Hydroxymethylpyrimidine kinase (ATP) (EC 2.7.1.49), encoded by WP_077462218.1 or WP_077464388.1.
- Chorismate ⇌ Isochorismate in the cytosol. Isochorismate synthase (EC 5.4.4.2), encoded by WP_077463659.1.
- H+ + Octanoyl-ACP (n-C8:0ACP) → Acyl carrier protein + Octanoate (protein bound) in the cytosol. Lipoyl(octanoyl) transferase, encoded by WP_077462512.1.
- 3-Methyl-2-oxobutanoate + H2O + 5,10-Methylenetetrahydrofolate → 2-Dehydropantoate + 5,6,7,8-Tetrahydrofolate in the cytosol. 3-methyl-2-oxobutanoate hydroxymethyltransferase (EC 2.1.2.11), no gene assigned.
- 2-Dehydropantoate + H+ + NADPH → NADP+ + (R)-Pantoate in the cytosol. 2-dehydropantoate 2-reductase (EC 1.1.1.169), encoded by WP_077463013.1.
- Beta-Alanine + ATP + (R)-Pantoate → AMP + H+ + (R)-Pantothenate + Diphosphate in the cytosol. Pantothenate synthase (EC 6.3.2.1), no gene assigned.
- ATP + (R)-Pantothenate → D-4'-Phosphopantothenate + ADP + H+ in the cytosol. Pantothenate kinase (EC 2.7.1.33), encoded by WP_077464597.1.
- D-4'-Phosphopantothenate + CTP + L-Cysteine → N-((R)-4-Phosphopantothenoyl)-L-cysteine + CMP + H+ + Diphosphate in the cytosol. Phosphopantothenate-cysteine ligase (EC 6.3.2.5), encoded by WP_077464098.1.
- N-((R)-4-Phosphopantothenoyl)-L-cysteine + H+ → CO2 + Pantetheine 4'-phosphate in the cytosol. Phosphopantothenoylcysteine decarboxylase (EC 4.1.1.36), encoded by WP_077464098.1.
- ATP + H+ + Pantetheine 4'-phosphate → Dephospho-CoA + Diphosphate in the cytosol. Pantetheine-phosphate adenylyltransferase (EC 2.7.7.3), encoded by WP_077463097.1.
- ATP + Dephospho-CoA → ADP + CoA + H+ in the cytosol. Dephospho-CoA kinase (EC 2.7.1.24), encoded by WP_077462523.1.
- H2O + NAD+ → AMP + 2 H+ + NMN in the cytosol. NAD diphosphatase (EC 3.6.1.9), encoded by WP_077462220.1 or WP_077462662.1.
- ATP + H+ + NMN → NAD+ + Diphosphate in the cytosol. Nicotinamide-nucleotide adenylyltransferase (EC 2.7.7.18), encoded by WP_077462266.1.
- ATP + NAD+ → ADP + H+ + NADP+ in the cytosol. NAD kinase (EC 2.7.1.23), encoded by WP_077462399.1.
- H2O + NAD+ → ADPribose + H+ + Nicotinamide in the cytosol. NAD nucleosidase (EC 3.5.1.-), no gene assigned.
- ATP + Deamino-NAD+ + Ammonium → AMP + H+ + NAD+ + Diphosphate in the cytosol. NAD synthase (nh3) (EC 6.3.1.5), no gene assigned.
- ATP + H+ + Octanoate (n-C8:0) → AMP + Octanoate (protein bound) + Diphosphate in the cytosol. Octanoate non-lipoylated apo domain ligase, encoded by WP_077462440.1.
- ATP + Pyridoxamine → ADP + H+ + Pyridoxamine 5'-phosphate in the cytosol. Pyridoxamine kinase (EC 2.7.1.35), encoded by WP_077464388.1.
- ATP + N Ribosylnicotinamide C11H15N2O5 → ADP + H+ + NMN in the cytosol. Ribosylnicotinamide kinase (EC 2.7.1.22), encoded by WP_077462266.1.
- 2 S-Adenosyl-L-methionine + Coproporphyrinogen III → 2 CO2 + 2 5'-Deoxyadenosine + 2 L-Methionine + Protoporphyrinogen IX in the cytosol. Oxygen Independent coproporphyrinogen-III oxidase (EC 1.3.99.22), encoded by WP_077462179.1 or WP_077463705.1.
- 1.5 O2 + Protoporphyrinogen IX → 3 H2O + Protoporphyrin in the cytosol. Protoporphyrinogen oxidase (aerobic) (EC 1.3.3.4), encoded by WP_077462271.1 or WP_077463575.1.
- 3 Fumarate + Protoporphyrinogen IX → Protoporphyrin + 3 Succinate in the cytosol. Protoporphyrinogen oxidase (anaerobic) (EC 1.3.3.4), encoded by WP_077462271.1.
- L-Glutamate 1-semialdehyde ⇌ 5-Amino-4-oxopentanoate in the cytosol. Glutamate-1-semialdehyde aminotransferase (EC 5.4.3.8), encoded by WP_077464625.1.
- 2 5-Amino-4-oxopentanoate → H+ + 2 H2O + Porphobilinogen in the cytosol. Porphobilinogen synthase (EC 4.2.1.24), encoded by WP_077464270.1.
- H2O + 4 Porphobilinogen → Hydroxymethylbilane + 4 Ammonium in the cytosol. Hydroxymethylbilane synthase (EC 4.3.1.8), encoded by WP_077463269.1.
- Hydroxymethylbilane → H2O + Uroporphyrinogen III in the cytosol. Uroporphyrinogen-III synthase (EC 4.2.1.75), encoded by WP_077463270.1.
- 4 H+ + Uroporphyrinogen III → 4 CO2 + Coproporphyrinogen III in the cytosol. Uroporphyrinogen decarboxylase (uroporphyrinogen III) (EC 4.1.1.37), encoded by WP_077462661.1.
- L-Glutamyl-tRNA(Glu) + H+ + NADPH → L-Glutamate 1-semialdehyde + NADP+ + TRNA (Glu) in the cytosol. Glutamyl-tRNA reductase (EC 1.2.1.70), encoded by WP_077463815.1.
- ATP + L-Glutamate + TRNA (Glu) → AMP + L-Glutamyl-tRNA(Glu) + Diphosphate in the cytosol. Glutamyl-tRNA synthetase (EC 6.1.1.24), encoded by WP_077464200.1.
- H2O + Pyridoxine 5'-phosphate → Phosphate + Pyridoxine in the cytosol. Pyridoxine 5-phosphate phosphatase (EC 3.1.3.74), encoded by WP_077462159.1.
- ATP + Pyridoxine → ADP + H+ + Pyridoxine 5'-phosphate in the cytosol. Pyridoxine kinase (EC 2.7.1.35), encoded by WP_077464388.1.